# Cardiolipin Biosynthesis CL(8:0/15:0/i-15:0/21:0) (SMP0231858)

Organism: Homo sapiens
Category: Metabolite Pathway / Metabolic

## Reactions among these elements
1. Dihydroxyacetone phosphate + NADH => Glycerol 3-phosphate + NAD; catalysed by Glycerol-3-phosphate dehydrogenase [NAD(+)], cytoplasmic (GPD1)
2. Octanoyl-CoA + Glycerol 3-phosphate => Coenzyme A + LysoPA(8:0/0:0); catalysed by Glycerol-3-phosphate acyltransferase (GPAM)
3. LysoPA(8:0/0:0) + Pentadecanoyl-CoA => Coenzyme A + PA(8:0/15:0); catalysed by 1-Acyl-sn-glycerol-3-phosphate acyltransferase epsilon

## Proteins
Glycerol-3-phosphate dehydrogenase [NAD(+)], cytoplasmic (GPD1, P21695); 1-Acyl-sn-glycerol-3-phosphate acyltransferase epsilon (AGPAT5, Q9NUQ2); Phosphatidate cytidylyltransferase 2 (CDS2, O95674); CDP-diacylglycerol--glycerol-3-phosphate 3-phosphatidyltransferase, mitochondrial (PGS1, Q32NB8); Phosphatidylglycerophosphatase and protein-tyrosine phosphatase 1 (PTPMT1, Q8WUK0); Cardiolipin synthase (CRLS1, Q9UJA2); Glycerol-3-phosphate acyltransferase

## Genes in the diagram
GPAM

## Metabolites
Coenzyme A; Cytidine monophosphate; Cytidine triphosphate; Dihydroxyacetone phosphate; Glycerol 3-phosphate; Hydrogen Ion; LysoPA(8:0/0:0); NAD; NADH; Octanoyl-CoA; PA(8:0/15:0); Pentadecanoyl-CoA; PG(16:0/16:0); Phosphate; Pyrophosphate; Water

## Summary
Cardiolipin (CL) is an important component of the inner mitochondrial membrane where it constitutes about 20% of the total lipid composition. It is essential for the optimal function of numerous enzymes that are involved in mitochondrial energy metabolism (Wikipedia). Cardiolipin biosynthesis occurs mainly in the mitochondria, but there also exists an alternative synthesis route for CDP-diacylglycerol that takes place in the endoplasmic reticulum. This second route may supplement this pathway. All membrane-localized enzymes are coloured dark green in the image. First, dihydroxyacetone phosphate (or glycerone phosphate) from glycolysis is used by the cytosolic enzyme glycerol-3-phosphate dehydrogenase [NAD(+)] to synthesize sn-glycerol 3-phosphate. Second, the mitochondrial outer membrane enzyme glycerol-3-phosphate acyltransferase esterifies an acyl-group to the sn-1 position of sn-glycerol 3-phosphate to form 1-acyl-sn-glycerol 3-phosphate (lysophosphatidic acid or LPA). Third, the enzyme 1-acyl-sn-glycerol-3-phosphate acyltransferase converts LPA into phosphatidic acid (PA or 1,2-diacyl-sn-glycerol 3-phosphate) by esterifying an acyl-group to the sn-2 position of the glycerol backbone. PA is then transferred to the inner mitochondrial membrane to continue cardiolipin synthesis. Fourth, magnesium-dependent phosphatidate cytidylyltransferase catalyzes the conversion of PA into CDP-diacylglycerol. Fifth, CDP-diacylglycerol--glycerol-3-phosphate 3-phosphatidyltransferase synthesizes phosphatidylglycerophosphate (PGP). Sixth, phosphatidylglycerophosphatase and protein-tyrosine phosphatase dephosphorylates PGP to form phosphatidylglycerol (PG). Last, cardiolipin synthase catalyzes the synthesis of cardiolipin by transferring a phosphatidyl group from a second CDP-diacylglycerol to PG. It requires a divalent metal cation cofactor.

## References
PMID 16678169, PMID 21173190, PMID 22409430, PMID 18238778, PMID 16460752, PMID 24549054, PMID 7772607, PMID 14702039, PMID 17974005